One subsystem of 2576376.3 (emmamglass/PATHGENN), a genome-scale metabolic model of Streptococcus sp. 1643: 4 reactions and 1 gene.
The model file names no subsystems; reactions are grouped by the subsystem or pathway that their identifiers have in BiGG, VMH, KEGG or MetaCyc, so a group may be only a fragment of its pathway.
Identifiers like rha:RHA1_ro09085 are KEGG genes, often of other species, which seem to stand in for this genome's matching genes.

- (+)-Limonene + NADPH + O2 + H+ => Limonene oxide + H2O + NADP in the cytosol. limonene,NADPH:oxygen oxidoreductase (EC 1.14.13.107), encoded by rha:RHA1_ro09085.
- Limonene + NADH + O2 + H+ => (4S)-Limonene-1,2-epoxide + H2O + NAD in the cytosol. (S)-limonene,NADH:oxygen oxidoreductase (EC 1.14.13.107), encoded by rha:RHA1_ro09085.
- NADH + O2 + H+ + (+)-Limonene => H2O + NAD + Limonene oxide in the cytosol. Limonene 1,2-Monooxygenase (EC 1.14.13.107), encoded by rha:RHA1_ro09085.
- NADPH + O2 + H+ + Limonene => H2O + NADP + (4S)-Limonene-1,2-epoxide in the cytosol. (S)-limonene,NADPH:oxygen oxidoreductase (EC 1.14.13.107), encoded by rha:RHA1_ro09085.

Subsystem: Limonene and pinene degradation